One subsystem of GCA_036503815.1 (dienerlab/2026_strain_course), a genome-scale metabolic model of an organism or community that the file does not name: 3 reactions and 4 genes.

1. UDP-N-acetyl-D-glucosamine:lipopolysaccharide N-acetylglucosaminyltransferase, EC 2.4.1.56
   UDP + N-Acetyl-D-glucosaminyllipopolysaccharide → UDP-N-acetylglucosamine + LPS  (cytosol)
   Genes: AP027764_1_97

2. UDPgalactose:lipopolysaccharide 3-alpha-D-galactosyltransferase, EC 2.4.1.44
   UDP + 3-alpha-D-Galactosyl-[lipopolysaccharide glucose] → UDP-galactose + LPS  (cytosol)
   Genes: AP027764_1_94 or AP027764_1_96

3. heptosyltransferase II (LPS core synthesis), EC 2.4.99.24
   ADP-L-glycero-D-manno-heptose + heptosyl-kdo2-lipidA ⇌ ADP + heptosyl-heptosyl-kdo2-lipidA  (cytosol)
   Genes: AP027764_1_100

Subsystem: lipid A-core biosynthesis (Salmonella)